Pseudomonas_aeruginosa_BLD16_1_SEED_model (liaochen1988/Source_code_for_Pseudomonas_Metabolomics_Paper): Lysine biosynthesis
Organism: Pseudomonas aeruginosa
8 reactions and 4 genes.
The model file names no subsystems; reactions are grouped by the subsystem or pathway that their identifiers have in BiGG, VMH, KEGG or MetaCyc, so a group may be only a fragment of its pathway.

1. rxn03012, EC 3.5.99.-
   L-2-Amino-6-oxopimelate -> H2O + H+ + tetrahydrodipicolinate  (cytosol_0)
   Genes: unknown gene

2. Succinyl CoA 2 3 4 5 tetrahydropyridine 2 6 dicarboxylate N succinyltransferase, EC 2.3.1.117
   CoA + N-Succinyl-L-2-amino-6-oxopimelate -> H2O + Succinyl-CoA + tetrahydrodipicolinate  (cytosol_0)
   Genes: fig|287.6642.peg.1415 or fig|287.6642.peg.1415

3. N-Succinyl-LL-2,6-diaminoheptanedioate amidohydrolase, EC 3.5.1.18
   H2O + N-Succinyl-L-2,6-diaminopimelate <-> Succinate + LL-2,6-Diaminopimelate  (cytosol_0)
   Genes: fig|287.6642.peg.4588

4. LL-2,6-Diaminoheptanedioate 2-epimerase, EC 5.1.1.7
   LL-2,6-Diaminopimelate <-> meso-2,6-Diaminopimelate  (cytosol_0)
   Genes: fig|287.6642.peg.6282

5. meso 2 6 diaminoheptanedioate carboxy lyase L lysine forming, EC 4.1.1.20
   H+ + meso-2,6-Diaminopimelate <-> CO2 + L-Lysine  (cytosol_0)
   Genes: fig|287.6642.peg.6281

6. UDP N acetylmuramoyl L alanyl D glutamate L meso 2 6 diaminoheptanedioate gamma ligase ADP forming, EC 6.3.2.13
   meso-2,6-Diaminopimelate + ATP + UDP-N-acetylmuramoyl-L-alanyl-D-glutamate -> Phosphate + H+ + UDP-N-acetylmuramoyl-L-alanyl-D-gamma-glutamyl-meso-2-6-diaminopimelate + ADP  (cytosol_0)
   Genes: unknown gene

7. UDP N acetylmuramoyl L alanyl D glutamyl meso 2 6 diaminoheptanedioate D alanyl D alanine ligaseADP forming, EC 6.3.2.10, 6.3.2.15
   Ala-Ala + ATP + UDP-N-acetylmuramoyl-L-alanyl-D-gamma-glutamyl-meso-2-6-diaminopimelate -> ADP + UDP-N-acetylmuramoyl-L-alanyl-D-glutamyl-6-carboxy-L-lysyl-D-alanyl- D-alanine + Phosphate + H+  (cytosol_0)
   Genes: unknown gene

8. L-2-Aminoadipate:2-oxoglutarate aminotransferase, EC 2.6.1.39
   2-Oxoadipate + L-Glutamate -> 2-Oxoglutarate + L-2-Aminoadipate  (cytosol_0)
   Genes: unknown gene

Genes: fig|287.6642.peg.6282, fig|287.6642.peg.6281, fig|287.6642.peg.1415, fig|287.6642.peg.4588